Klebsiella (TobyL98/RP2_gutFBA): Cell wall biosynthesis
Organism: Klebsiella pneumoniae subsp. pneumoniae MGH 78578
34 reactions and 24 genes.

reaction | equation | compartment | EC | gene rule | PMID
ETHAAL: Ethanolamine ammonia-lyase | Ethanolamine → Ammonium + acetaldehyde | cytosol | 4.3.1.7 | (272620.3.peg.2789 and 272620.3.peg.2790) or (272620.3.peg.307 and 272620.3.peg.308) | -
G1PACT: glucosamine-1-phosphate N-acetyltransferase | Acetyl-CoA + D-Glucosamine 1-phosphate → H+ + CoA + N-Acetyl-D-glucosamine 1-phosphate | cytosol | 2.3.1.157, 2.3.1.4 | 272620.9.peg.4203 | -
GLNSP1: glutamine synthetase (uaaAgld) | ATP + Ammonium + Undecaprenyl-diphospho-N-acetylmuramoyl-(N-acetylglucosamine)-L-alanyl-D-glutamyl-L-lysyl-D-alanyl-D-alanine → H+ + phosphate + ADP + Undecaprenyl-diphospho-N-acetylmuramoyl-(N-acetylglucosamine)-L-alanyl-D-glutaminyl-L-lysyl-D-alanyl-D-alanine | cytosol | 6.3.1.2 | 272620.3.peg.4217 | -
HDG3PACT: Hexadecanoyl(palmitoyl)-glycerol-3-phosphate O-acyltransferase | fa6coa,Iso-C16:0 CoA Isohexadecanoyl-CoA + Glycerol 3-phosphate ⇌ CoA + 1-hexadecanoyl-sn-glycerol 3-phosphate | cytosol | - | (272620.3.peg.1105 and 272620.3.peg.3469) or 272620.3.peg.4447 | -
PGAMT: phosphoglucosamine mutase | D-Glucosamine 1-phosphate ⇌ D-Glucosamine 6-phosphate | cytosol | 5.4.2.10 | 272620.3.peg.3629 | -
SGAT: Stearoyl-glycerol-3-phosphate O-acyltransferase | Stearoyl-CoA (n-C18:0CoA) + Glycerol 3-phosphate → CoA + 1-octadecanoyl-sn-glycerol 3-phosphate | cytosol | - | (272620.3.peg.1105 and 272620.3.peg.3469) or 272620.3.peg.4447 | -
TDG3PACT: Tetradecanoyl-CoA(myristoyl)-glycerol-3-phosphate O-acyltransferase | Tetradecanoyl-CoA (n-C14:0CoA) + Glycerol 3-phosphate ⇌ CoA + 1-tetradecanoyl-sn-glycerol 3-phosphate | cytosol | - | (272620.3.peg.1105 and 272620.3.peg.3469) or 272620.3.peg.4447 | -
TDPAGTA: dTDP-4-amino-4,6-dideoxy-D-glucose transaminase | L-glutamate(1-) + dTDP-4-dehydro-6-deoxy-alpha-D-glucose(2-) → 2-Oxoglutarate + dTDP-4-amino-4,6-dideoxy-D-galactose | cytosol | 2.6.1.59 | 272620.3.peg.4328 | -
TDPADGAT: dTDP-4-amino-4,6-dideoxy-D-glucose acetyltransferase | Acetyl-CoA + dTDP-4-amino-4,6-dideoxy-D-galactose → H+ + CoA + dTDP-4-acetamido-4,6-dideoxy-D-galactose | cytosol | 2.3.1.210 | 272620.3.peg.4327 | -
TECA5S140: myristoyl-lipoteichoic acid synthesis (n=24), linked, N-acetylglucosamine substituted | 24 UDP-N-acetyl-alpha-D-glucosamine(2-) + Myristoyllipoteichoic acid (n=24), linked, unsubstituted ⇌ 24 H+ + 24 UDP + Myristoyllipoteichoic acid (n=24), linked, N-acetyl-D-glucosamine | cytosol | - | 272620.3.peg.4321 | -
TECA5S160: palmitoyl-lipoteichoic acid synthesis (n=24), linked, N-acetylglucosamine substituted | 24 UDP-N-acetyl-alpha-D-glucosamine(2-) + Palmitoyllipoteichoic acid (n=24), linked, unsubstituted ⇌ 24 H+ + 24 UDP + Palmitoyllipoteichoic acid (n=24), linked, N-acetyl-D-glucosamine | cytosol | - | 272620.3.peg.4321 | -
TECA5S180: stearoyl-lipoteichoic acid synthesis (n=24), linked, N-acetylglucosamine substituted | 24 UDP-N-acetyl-alpha-D-glucosamine(2-) + Stearoyllipoteichoic acid (n=24), linked, unsubstituted ⇌ 24 H+ + 24 UDP + Stearoyllipoteichoic acid (n=24), linked, N-acetyl-D-glucosamine | cytosol | - | 272620.3.peg.4321 | -
TECA5SAI15: anteisopentadecanoyl-lipoteichoic acid synthesis (n=24), linked, N-acetylglucosamine substituted | 24 UDP-N-acetyl-alpha-D-glucosamine(2-) + Anteisopentadecanoyllipoteichoic acid (n=24), linked, unsubstituted ⇌ 24 H+ + 24 UDP + Anteisopentadecanoyllipoteichoic acid (n=24), linked, N-acetyl-D-glucosamine | cytosol | - | 272620.3.peg.4321 | -
TECA5SAI17: anteisoheptadecanoyl-lipoteichoic acid synthesis (n=24), linked, N-acetylglucosamine substituted | 24 UDP-N-acetyl-alpha-D-glucosamine(2-) + Anteisoheptadecanoyllipoteichoic acid (n=24), linked, unsubstituted ⇌ 24 H+ + 24 UDP + Anteisoheptadecanoyllipoteichoic acid (n=24), linked, N-acetyl-D-glucosamine | cytosol | - | 272620.3.peg.4321 | -
TECA5SI14: isotetradecanoyl-lipoteichoic acid synthesis (n=24), linked, N-acetylglucosamine substituted | 24 UDP-N-acetyl-alpha-D-glucosamine(2-) + Isotetradecanoyllipoteichoic acid (n=24), linked, unsubstituted ⇌ 24 H+ + 24 UDP + Isotetradecanoyllipoteichoic acid (n=24), linked, N-acetyl-D-glucosamine | cytosol | - | 272620.3.peg.4321 | -
TECA5SI15: isopentadecanoyl-lipoteichoic acid synthesis (n=24), linked, N-acetylglucosamine substituted | 24 UDP-N-acetyl-alpha-D-glucosamine(2-) + Isopentadecanoyllipoteichoic acid (n=24), linked, unsubstituted ⇌ 24 H+ + 24 UDP + Isopentadecanoyllipoteichoic acid (n=24), linked, N-acetyl-D-glucosamine | cytosol | - | 272620.3.peg.4321 | -
TECA5SI16: isohexadecanoyl-lipoteichoic acid synthesis (n=24), linked, N-acetylglucosamine substituted | 24 UDP-N-acetyl-alpha-D-glucosamine(2-) + Isohexadecanoyllipoteichoic acid (n=24), linked, unsubstituted ⇌ 24 H+ + 24 UDP + Isohexadecanoyllipoteichoic acid (n=24), linked, N-acetyl-D-glucosamine | cytosol | - | 272620.3.peg.4321 | -
TECA5SI17: isoheptadecanoyl-lipoteichoic acid synthesis (n=24), linked, N-acetylglucosamine substituted | 24 UDP-N-acetyl-alpha-D-glucosamine(2-) + Isoheptadecanoyllipoteichoic acid (n=24), linked, unsubstituted ⇌ 24 H+ + 24 UDP + Isoheptadecanoyllipoteichoic acid (n=24), linked, N-acetyl-D-glucosamine | cytosol | - | 272620.3.peg.4321 | -
UAPGR: UDP-N-acetylenolpyruvoylglucosamine reductase | H+ + NADPH + UDP-N-acetyl-3-O-(1-carboxyvinyl)-D-glucosamine → NADP+ + UDP-N-acetylmuramate | cytosol | 1.3.1.98 | 272620.3.peg.4378 | -
UAMAS: UDP-N-acetylmuramoyl-L-alanine synthetase | ATP + L-alanine + UDP-N-acetylmuramate → H+ + phosphate + ADP + UDP-N-acetylmuramoyl-L-alanine | cytosol | 6.3.2.8 | 272620.3.peg.96 | -
UAMAGS: UDP-N-acetylmuramoyl-L-alanyl-D-glutamate synthetase | ATP + D-Glutamate + UDP-N-acetylmuramoyl-L-alanine → H+ + phosphate + ADP + UDP-N-acetylmuramoyl-L-alanyl-D-glutamate | cytosol | 6.3.2.9 | 272620.3.peg.93 | -
UAAGDS: UDP-N-acetylmuramoyl-L-alanyl-D-glutamyl-meso-2,6-diaminopimelate synthetase | ATP + meso-2,6-Diaminoheptanedioate + UDP-N-acetylmuramoyl-L-alanyl-D-glutamate → H+ + phosphate + ADP + UDP-N-acetylmuramoyl-L-alanyl-D-gamma-glutamyl-meso-2,6-diaminopimelate | cytosol | 6.3.2.13 | 272620.3.peg.90 | -
UGMDDS: UDP-N-acetylmuramoyl-L-alanyl-D-glutamyl-meso-2,6-diaminopimeloyl-D-alanyl-D-alanine synthetase | ATP + D-Alanyl-D-alanine + UDP-N-acetylmuramoyl-L-alanyl-D-gamma-glutamyl-meso-2,6-diaminopimelate → H+ + phosphate + ADP + UDP-N-acetylmuramoyl-L-alanyl-D-glutamyl-meso-2,6-diaminopimeloyl-D-alanyl-D-alanine | cytosol | 6.3.2.10 | 272620.3.peg.91 | -
PAPPT3: phospho-N-acetylmuramoyl-pentapeptide-transferase (meso-2,6-diaminopimelate) | Undecaprenyl phosphate + UDP-N-acetylmuramoyl-L-alanyl-D-glutamyl-meso-2,6-diaminopimeloyl-D-alanyl-D-alanine → UMP + Undecaprenyl-diphospho-N-acetylmuramoyl-L-alanyl-D-glutamyl-meso-2,6-diaminopimeloyl-D-alanyl-D-alanine | cytosol | 2.7.8.13 | 272620.3.peg.92 | -
UAGPT3: UDP-N-acetylglucosamine-N-acetylmuramyl-(pentapeptide)pyrophosphoryl-undecaprenol N-acetylglucosamine transferase | UDP-N-acetyl-alpha-D-glucosamine(2-) + Undecaprenyl-diphospho-N-acetylmuramoyl-L-alanyl-D-glutamyl-meso-2,6-diaminopimeloyl-D-alanyl-D-alanine → H+ + UDP + Undecaprenyl-diphospho-N-acetylmuramoyl-(N-acetylglucosamine)-L-ala-D-glu-meso-2,6-diaminopimeloyl-D-ala-D-ala | cytosol | 2.4.1.227 | 272620.3.peg.95 | -
GLNSP3: glutamine synthetase (uaagmda) | ATP + Ammonium + Undecaprenyl-diphospho-N-acetylmuramoyl-(N-acetylglucosamine)-L-ala-D-glu-meso-2,6-diaminopimeloyl-D-ala-D-ala → H+ + phosphate + ADP + Undecaprenyl-diphospho-N-acetylmuramoyl-(N-acetylglucosamine)-L-alanyl-D-glutaminyl-meso-2,6-diaminopimeloyl-D-alanyl-D-alanine | cytosol | 6.3.1.2 | 272620.3.peg.4217 | -
PEPGLY: Peptidoglycan subunit synthesis | H+ + Undecaprenyl-diphospho-N-acetylmuramoyl-(N-acetylglucosamine)-L-ala-D-glu-meso-2,6-diaminopimeloyl-D-ala-D-ala + Peptidoglycan polymer (n-1 subunits) → CO2 + Undecaprenyl diphosphate + Peptidoglycan polymer (n subunits) | cytosol | - | 272620.3.peg.168 or 272620.3.peg.3809 | -
UDCPDP: undecaprenyl-diphosphatase | H2O + Undecaprenyl diphosphate → H+ + phosphate + Undecaprenyl phosphate | cytosol | - | 272620.3.peg.3467 | -
ACGAMT: UDP-N-acetylglucosamine:undecaprenylphosphate N-acetylglucosamine -1-phosphate transferase | UDP-N-acetyl-alpha-D-glucosamine(2-) + Undecaprenyl phosphate → UMP + Undecaprenyl diphospho N-acetyl-glucosamine | cytosol | - | 272620.3.peg.4321 | -
PAPPT2: phospho-N-acetylmuramoyl-pentapeptide-transferase (gamma-glutamate) | Undecaprenyl phosphate + UDP-N-acetylmuramoyl-L-alanyl-gamma-D-glutamyl-L-lysyl-D-alanyl-D-alanine → UMP + Undecaprenyl-diphospho-N-acetylmuramoyl-L-alanyl-gamma-D-glutamyl-L-lysyl-D-alanyl-D-alanine | cytosol | 2.7.8.13 | 272620.3.peg.92 | -
UAGPT2: UDP-N-acetylglucosamine-N-acetylmuramyl-(pentapeptide)pyrophosphoryl-undecaprenol N-acetylglucosamine transferase | UDP-N-acetyl-alpha-D-glucosamine(2-) + Undecaprenyl-diphospho-N-acetylmuramoyl-L-alanyl-gamma-D-glutamyl-L-lysyl-D-alanyl-D-alanine → H+ + UDP + Undecaprenyl-diphospho-N-acetylmuramoyl-(N-acetylglucosamine)-L-alanyl-gamma-D-glutamyl-L-lysyl-D-alanyl-D-alanine | cytosol | 2.4.1.227 | 272620.3.peg.95 | -
GLNSP2: glutamine synthetase (uaaGgla) | ATP + Ammonium + Undecaprenyl-diphospho-N-acetylmuramoyl-(N-acetylglucosamine)-L-alanyl-gamma-D-glutamyl-L-lysyl-D-alanyl-D-alanine → H+ + phosphate + ADP + Undecaprenyl-diphospho-N-acetylmuramoyl-(N-acetylglucosamine)-L-alanyl-D-isoglutaminyl-L-lysyl-D-alanyl-D-alanine | cytosol | 6.3.1.2, 6.3.5.- | 272620.3.peg.4217 | -
UDCPDPS: Undecaprenyl diphosphate synthase | 8 Isopentenyl diphosphate + Farnesyl diphosphate → 8 Diphosphate + Undecaprenyl diphosphate | cytosol | 2.5.1, 2.5.1.31, 2.5.1. | - | -
URFGTT | 2-Octaprenyl-6-methoxy-1,4-benzoquinone + S-Adenosyl-L-methionine → H+ + 2-Octaprenyl-3-methyl-6-methoxy-1,4-benzoquinone + S-Adenosyl-L-homocysteine | cytosol | 2.1.1.163, 2.1.1.201 | 272620.3.peg.4362 | -

Genes: 272620.3.peg.4321, 272620.3.peg.2789, 272620.3.peg.2790, 272620.3.peg.307, 272620.3.peg.308, 272620.9.peg.4203, 272620.3.peg.4217, 272620.3.peg.1105, 272620.3.peg.3469, 272620.3.peg.4447, 272620.3.peg.92, 272620.3.peg.168, 272620.3.peg.3809, 272620.3.peg.3629, 272620.3.peg.4327, 272620.3.peg.4328, 272620.3.peg.90, 272620.3.peg.95, 272620.3.peg.93, 272620.3.peg.96, 272620.3.peg.4378, 272620.3.peg.3467, 272620.3.peg.91, 272620.3.peg.4362